Carbon fixation in photosynthetic organisms in an organism or community that the file does not name
Subsystem of allOutput (diCenzo-GC/S_meliloti_pSymA_swapping), a genome-scale metabolic model of an organism or community that the file does not name. It holds 5 reactions and 13 genes.
The model file names no subsystems; reactions are grouped by the subsystem or pathway that their identifiers have in BiGG, VMH, KEGG or MetaCyc, so a group may be only a fragment of its pathway.

reaction | equation | compartment | EC | gene rule | PMID
rxn00785_c0: D-Fructose 6-phosphate:D-glyceraldehyde-3-phosphate glycolaldehyde | Glyceraldehyde3-phosphate + D-fructose-6-phosphate <-> D-Xylulose5-phosphate + D-Erythrose4-phosphate | cytosol | 2.2.1.1 | (smc03978 or smb20200 or smc02342) or smc00269 or smc00270 | -
rxn01334_c0: Sedoheptulose 1,7-bisphosphate D-glyceraldehyde-3-phosphate-lyase | Sedoheptulose 1,7-bisphosphate <-> Glycerone-phosphate + D-Erythrose4-phosphate | cytosol | 4.1.2.-, 4.1.2.13 | (smb21192 or smb20199) or smc03983 | -
rxn01111_c0: ATP:D-ribulose-5-phosphate 1-phosphotransferase | ATP + D-Ribulose5-phosphate -> ADP + D-Ribulose 1,5-bisphosphate | cytosol | 2.7.1.19 | smb20201 | - Closed in the default model.
rxn00018_c0: D-Ribulose 1,5-bisphosphate carboxy-lyase (dimerizing) | CO2 + H2O + D-Ribulose 1,5-bisphosphate <-> 2 H+ + 2 3-Phosphoglycerate | cytosol | 4.1.1.39 | smb20197 or smb20198 | -
rxn00548_c0: D-Fructose-6-phosphate D-erythrose-4-phosphate-lyase | H+ + Phosphate + D-fructose-6-phosphate -> Acetylphosphate + H2O + D-Erythrose4-phosphate | cytosol | 4.1.2.22 | sma1084 or smc04146 | -

Genes: smb20197, smb20198, smc03978, smb20200, smc02342, smc00269, smc00270, smb21192, smb20199, smc03983, smb20201, sma1084, smc04146